Pyrimidine metabolism in Lactiplantibacillus plantarum
Subsystem of Lactobacillus plantarum strain RI-208 (Tjmoutinho/Lactobacillus), a genome-scale metabolic model of Lactiplantibacillus plantarum. It holds 43 reactions and 40 genes.
The model file names no subsystems; reactions are grouped by the subsystem or pathway that their identifiers have in BiGG, VMH, KEGG or MetaCyc, so a group may be only a fragment of its pathway.

- ATP + CMP + H+ ⇌ ADP + CDP in the cytosol. ATP:CMP phosphotransferase (EC 2.7.4.14, 2.7.4.25), encoded by 1590_._364_._peg_._835.
- CDP + trdrd → H2O + dCDP + trdox in the cytosol. 2'-Deoxycytidine diphosphate:oxidized-thioredoxin 2'-oxidoreductase (EC 1.17.4.1), encoded by 1590_._364_._peg_._100 and 1590_._364_._peg_._1788 and 1590_._364_._peg_._1789.
- ATP + dCDP ⇌ ADP + dCTP in the cytosol. ATP:dCDP phosphotransferase (EC 2.7.4.6), encoded by 1590_._364_._peg_._217.
- ATP + H+ + dCMP ⇌ ADP + dCDP in the cytosol. ATP:dCMP phosphotransferase (EC 2.7.4.14, 2.7.4.25), encoded by 1590_._364_._peg_._835.
- NADPH + H+ + trdox ⇌ NADP + trdrd in the cytosol. NADPH:oxidized-thioredoxin oxidoreductase (EC 1.6.4.5, 1.8.1.9), encoded by 1590_._364_._peg_._1211 or 1590_._364_._peg_._2794.
- CTP + trdrd → H2O + dCTP + trdox in the cytosol. 2'-Deoxyuridine 5'-triphosphate:oxydized-thioredoxin 2'-oxidoreductase (EC 1.17.4.2), encoded by 1590_._364_._peg_._2536.
- UTP + trdrd → H2O + dUTP + trdox in the cytosol. 2'-Deoxyuridine 5'-triphosphate:oxydized-thioredoxin 2'-oxidoreductase (EC 1.17.4.2), encoded by 1590_._364_._peg_._2536.
- ATP + dUDP ⇌ ADP + dUTP in the cytosol. ATP:dUDP phosphotransferase (EC 2.7.4.6), encoded by 1590_._364_._peg_._217.
- H2O + dUTP → PPi + 2 H+ + dUMP in the cytosol. dUTP nucleotidohydrolase (EC 3.6.1.19, 3.6.1.23), encoded by 1590_._364_._peg_._1812 or 1590_._364_._peg_._60.
- ATP + Deoxyuridine ⇌ ADP + H+ + dUMP in the cytosol. ATP:deoxyuridine 5'-phosphotransferase (EC 2.7.1.21), encoded by 1590_._364_._peg_._2100.
- ATP + H+ + dUMP ⇌ ADP + dUDP in the cytosol. ATP:dUMP phosphotransferase (EC 2.7.4.4, 2.7.4.9), encoded by 1590_._364_._peg_._1510.
- 5-10-Methylenetetrahydrofolate + dUMP → dTMP + Dihydrofolate in the cytosol. 5,10-Methylenetetrahydrofolate:dUMP C-methyltransferase (EC 2.1.1.45), encoded by 1590_._364_._peg_._846.
- ATP + Thymidine ⇌ ADP + H+ + dTMP in the cytosol. ATP:thymidine 5'-phosphotransferase (EC 2.7.1.21), encoded by 1590_._364_._peg_._2100.
- ATP + H+ + dTMP ⇌ ADP + dTDP in the cytosol. ATP:dTMP phosphotransferase (EC 2.7.4.12, 2.7.4.13, 2.7.4.9), encoded by 1590_._364_._peg_._1779.
- ATP + dTDP ⇌ ADP + TTP in the cytosol. ATP:dTDP phosphotransferase (EC 2.7.4.6), encoded by 1590_._364_._peg_._217.
- UDP + trdrd → H2O + dUDP + trdox in the cytosol. 2'-Deoxyuridine 5'-diphosphate:oxidized-thioredoxin 2'-oxidoreductase (EC 1.17.4.1), encoded by 1590_._364_._peg_._100 and 1590_._364_._peg_._1788 and 1590_._364_._peg_._1789.
- ATP + CDP ⇌ ADP + CTP in the cytosol. ATP:CDP phosphotransferase (EC 2.7.4.6), encoded by 1590_._364_._peg_._217.
- ATP + NH3 + UTP ⇌ ADP + Phosphate + CTP + 2 H+ in the cytosol. UTP:ammonia ligase(ADP-forming) (EC 6.3.4.2), encoded by 1590_._364_._peg_._1868 or 1590_._364_._peg_._1224.
- H2O + H+ + dCMP → NH3 + dUMP in the cytosol. dCMP aminohydrolase (EC 3.5.4.12), encoded by 1590_._364_._peg_._568.
- PRPP + Orotate → PPi + H+ + Orotidylic acid in the cytosol. Orotidine-5'-phosphate:diphosphate phospho-alpha-D-ribosyl-transferase (EC 2.4.2.10), encoded by 1590_._364_._peg_._81 or 1590_._364_._peg_._2893.
- H+ + Orotidylic acid → CO2 + UMP in the cytosol. orotidine-5'-phosphate carboxy-lyase (UMP-forming) (EC 4.1.1.23), encoded by 1590_._364_._peg_._80.
- GTP + Uridine ⇌ GDP + H+ + UMP in the cytosol. GTP:uridine 5'-phosphotransferase (EC 2.7.1.48), encoded by 1590_._364_._peg_._1142.
- ATP + H+ + UMP ⇌ ADP + UDP in the cytosol. ATP:UMP phosphotransferase (EC 2.7.4.14, 2.7.4.22, 2.7.4.4), encoded by 1590_._364_._peg_._1312 or 1590_._364_._peg_._1510.
- ATP + Uridine ⇌ ADP + H+ + UMP in the cytosol. ATP:uridine 5'-phosphotransferase (EC 2.7.1.48), encoded by 1590_._364_._peg_._1142.
- ITP + Uridine ⇌ H+ + IDP + UMP in the cytosol. ITP:uridine 5'-phosphotransferase (EC 2.7.1.48), encoded by 1590_._364_._peg_._1142.
- ITP + Cytidine ⇌ CMP + H+ + IDP in the cytosol. ITP:cytidine 5'-phosphotransferase (EC 2.7.1.48), encoded by 1590_._364_._peg_._835.
- H2O + S-Dihydroorotate ⇌ H+ + N-Carbamoyl-L-aspartate in the cytosol. (S)-Dihydroorotate amidohydrolase (EC 3.5.2.3), encoded by 1590_._364_._peg_._76.
- GTP + Cytidine ⇌ GDP + CMP + H+ in the cytosol. GTP:cytidine 5'-phosphotransferase (EC 2.7.1.-, 2.7.1.48), encoded by 1590_._364_._peg_._1142.
- H2O + 2',3'-Cyclic CMP → H+ + 3'-CMP in the cytosol. 2',3'-Cyclic CMP 3'-nucleotidohydrolase (EC 3.1.4.16), encoded by 1590_._364_._peg_._54.
- NAD + Hydrouracil ⇌ NADH + H+ + Uracil in the cytosol. 5,6-Dihydrouracil:NAD+ oxidoreductase (EC 1.3.1.1), encoded by 1590_._364_._peg_._713.
- Uracil + ribose-5-phosphate → H2O + Pseudouridine 5'-phosphate in the cytosol. uracil hydro-lyase (adding D-ribose 5-phosphate;pseudouridine-5'-phosphate-forming) (EC 3.2.-.-, 4.2.1.70), encoded by 1590_._364_._peg_._1387 and 1590_._364_._peg_._464 and 1590_._364_._peg_._829.
- Uracil + PRPP → PPi + H+ + UMP in the cytosol. UMP:diphosphate phospho-alpha-D-ribosyltransferase (EC 2.4.2.9), encoded by (1590_._364_._peg_._1386 or 1590_._364_._peg_._74) and 1590_._364_._peg_._2095.
- Phosphate + Uridine ⇌ Uracil + Ribose 1-phosphate in the cytosol. Uridine:phosphate alpha-D-ribosyltransferase (EC 2.4.2.2, 2.4.2.3), encoded by 1590_._364_._peg_._1567.
- H2O + 2',3'-Cyclic UMP → H+ + 3'-UMP in the cytosol. 2',3'-Cyclic UMP 3'-nucleotidohydrolase (EC 3.1.4.16), encoded by 1590_._364_._peg_._54.
- H2O + 2 ATP + L-Glutamine + H2CO3 → 2 ADP + Phosphate + L-Glutamate + 2 H+ + Carbamoylphosphate in the cytosol. hydrogen-carbonate:L-glutamine amido-ligase (ADP-forming, carbamate-phosphorylating) (EC 6.3.5.5), encoded by (1590_._364_._peg_._1384 or 1590_._364_._peg_._1708 or 1590_._364_._peg_._78) and (1590_._364_._peg_._1385 or 1590_._364_._peg_._1709 or 1590_._364_._peg_._77).
- L-Aspartate + Carbamoylphosphate → Phosphate + H+ + N-Carbamoyl-L-aspartate in the cytosol. Carbamoyl-phosphate:L-aspartate carbamoyltransferase (EC 2.1.3.2), encoded by 1590_._364_._peg_._75.
- ATP + Cytidine ⇌ ADP + CMP + H+ in the cytosol. ATP:cytidine 5'-phosphotransferase (EC 2.7.1.-, 2.7.1.213, 2.7.1.48), encoded by 1590_._364_._peg_._1142.
- H2O + H+ + Deoxycytidine → NH3 + Deoxyuridine in the cytosol. Deoxycytidine aminohydrolase (EC 3.5.4.14, 3.5.4.5), encoded by 1590_._364_._peg_._1498.
- H2O + H+ + Cytidine → NH3 + Uridine in the cytosol. Cytidine aminohydrolase (EC 3.5.4.5), encoded by 1590_._364_._peg_._1498.
- NAD + Dihydrothymine ⇌ NADH + H+ + Thymine in the cytosol. 5,6-Dihydrothymine:NAD+ oxidoreductase (EC 1.3.1.1), encoded by 1590_._364_._peg_._713.
- ATP + UDP ⇌ ADP + UTP in the cytosol. ATP:UDP phosphotransferase (EC 2.7.4.6), encoded by 1590_._364_._peg_._217.
- H2O + ATP + L-Glutamine + UTP → ADP + Phosphate + L-Glutamate + CTP + 2 H+ in the cytosol. UTP:L-glutamine amido-ligase (ADP-forming) (EC 6.3.4.2), encoded by 1590_._364_._peg_._1868 or 1590_._364_._peg_._1224.
- UTP + Cytidine ⇌ UDP + CMP + H+ in the cytosol. UTP:cytidine 5'-phosphotransferase (EC 2.7.1.48), encoded by 1590_._364_._peg_._1142.

Genes: 1590_._364_._peg_._835, 1590_._364_._peg_._217, 1590_._364_._peg_._2536, 1590_._364_._peg_._80, 1590_._364_._peg_._568, 1590_._364_._peg_._81, 1590_._364_._peg_._2893, 1590_._364_._peg_._76, 1590_._364_._peg_._1142, 1590_._364_._peg_._54, 1590_._364_._peg_._2100, 1590_._364_._peg_._713, 1590_._364_._peg_._1387, 1590_._364_._peg_._464, 1590_._364_._peg_._829, 1590_._364_._peg_._1386, 1590_._364_._peg_._74, 1590_._364_._peg_._2095, 1590_._364_._peg_._1868, 1590_._364_._peg_._1224, 1590_._364_._peg_._75, 1590_._364_._peg_._1384, 1590_._364_._peg_._1708, 1590_._364_._peg_._78, 1590_._364_._peg_._1385, 1590_._364_._peg_._1709, 1590_._364_._peg_._77, 1590_._364_._peg_._1567, 1590_._364_._peg_._1510, 1590_._364_._peg_._1498, 1590_._364_._peg_._100, 1590_._364_._peg_._1788, 1590_._364_._peg_._1789, 1590_._364_._peg_._1312, 1590_._364_._peg_._1812, 1590_._364_._peg_._60, 1590_._364_._peg_._1779, 1590_._364_._peg_._1211, 1590_._364_._peg_._2794, 1590_._364_._peg_._846